# Phosphatidylethanolamine Biosynthesis PE(20:4(8Z,11Z,14Z,17Z)/18:2(9Z,12Z)) (SMP0150696, PW152365)

Organism: Bos taurus
Category: Metabolite Pathway / Metabolic
Propagated by homology from SMP0015585

## Description
Phosphatidylethanolamines (PE) are a class of phospholipids that incorporate a phosphoric acid headgroup into a diacylglycerol backbone. They are the second most abundant phospholipid in eukaryotic cell membranes, and contrary to phosphatidylcholine, it is concentrated with phosphatidylserine in the cell membrane's inner leaflet. In Homo sapiens, there exist two phosphatidylethanolamine biosynthesis pathways. In the visualization, all enzymes that are dark green in colour are membrane-localized. The first pathway synthesizes phosphatidylethanolamine from ethanolamine via the Kennedy pathway. First, the cytosol-localized enzyme choline/ethanolamine kinase catalyzes the conversion of choline into phosphocholine. Second, choline-phosphate cytidylyltransferase, localized to the endoplasmic reticulum membrane, catalyzes the conversion of phosphocholine to CDP-choline. Last, choline/ethanolaminephosphotransferase catalyzes phosphatidylcholine biosynthesis from CDP-choline. It requires either magnesium or manganese ions as cofactors. Phosphatidylethanolamine is also synthesized from phosphatidylserine at the mitochondrial inner membrane by phosphatidylserine decarboxylase. Phosphatidylserine, itself, is synthesized using a base-exchange reaction with phosphatidylcholine. This reaction is catalyzed by phosphatidylserine synthase which is located in the endoplasmic reticulum membrane.

## Reactions among these elements
1. Ethanolamine + Adenosine triphosphate => O-Phosphoethanolamine + Adenosine diphosphate + Hydrogen Ion; catalyst: Choline/ethanolamine kinase
2. Cytidine triphosphate + O-Phosphoethanolamine => Pyrophosphate + CDP-ethanolamine; catalyst: Ethanolamine-phosphate cytidylyltransferase (PCYT2)
3. CDP-ethanolamine + DG(20:4(8Z,11Z,14Z,17Z)/18:2(9Z,12Z)/0:0) => Cytidine monophosphate + PE(20:4(8Z,11Z,14Z,17Z)/18:2(9Z,12Z)); catalyst: Choline/ethanolaminephosphotransferase
4. PC(20:4(8Z,11Z,14Z,17Z)/18:2(9Z,12Z)) + L-Serine => Choline + PS(20:4(8Z,11Z,14Z,17Z)/18:2(9Z,12Z)); catalyst: Phosphatidylserine synthase
5. PS(20:4(8Z,11Z,14Z,17Z)/18:2(9Z,12Z)) => PE(20:4(8Z,11Z,14Z,17Z)/18:2(9Z,12Z)) + Carbon dioxide; catalyst: Phosphatidylserine decarboxylase

## Proteins
Ethanolamine-phosphate cytidylyltransferase (PCYT2, Q5EA75)

## Metabolites
Adenosine diphosphate; Adenosine triphosphate; Carbon dioxide; CDP-ethanolamine; Choline; Cytidine monophosphate; Cytidine triphosphate; DG(20:4(8Z,11Z,14Z,17Z)/18:2(9Z,12Z)/0:0); Ethanolamine; Hydrogen Ion; L-Serine; O-Phosphoethanolamine; PC(20:4(8Z,11Z,14Z,17Z)/18:2(9Z,12Z)); PE(20:4(8Z,11Z,14Z,17Z)/18:2(9Z,12Z)); Phosphatidylcholine; PS(20:4(8Z,11Z,14Z,17Z)/18:2(9Z,12Z)); Pyrophosphate

## References
PMID 19393038, PMID 16305752, PMID 6859873